A KEGG organism pathway
Organism: Chryseobacterium sp. (Prokaryotes > Bacteria > Bacteroidota > Chryseobacterium)
The steps and any description are KEGG's general ones. This genome's genes are matched to them by orthology.
Only part of this genome's gene assignments is listed here.

[Reactions]
- Succinate semialdehyde => Succinate. Succinate semialdehyde + NAD+ + H2O <=> Succinate + NADH + H+ (R00713, EC 1.2.1.16). Catalysed by succinate-semialdehyde dehydrogenase / glutarate-semialdehyde dehydrogenase: F7R58_10655.
- Succinate semialdehyde => Succinate. Succinate semialdehyde + NADP+ + H2O <=> Succinate + NADPH + H+ (R00714, EC 1.2.1.16, 1.2.1.79). Catalysed by succinate-semialdehyde dehydrogenase / glutarate-semialdehyde dehydrogenase: F7R58_10655.
- L-Glutamate <=> Ammonia + 2-Oxoglutarate. L-Glutamate + NADP+ + H2O <=> 2-Oxoglutarate + Ammonia + NADPH + H+ (R00248, EC 1.4.1.4). Catalysed by glutamate dehydrogenase (NADP+): F7R58_00150.
- L-Glutamate => L-Glutamine. ATP + L-Glutamate + Ammonia <=> ADP + Orthophosphate + L-Glutamine (R00253, EC 6.3.1.2). Catalysed by glutamine synthetase: F7R58_00355.
- L-Glutamine => Ammonia + L-Glutamate. L-Glutamine + H2O <=> L-Glutamate + Ammonia (R00256, EC 6.3.5.5). Catalysed by carbamoyl-phosphate synthase large subunit: carB (F7R58_08380); carbamoyl-phosphate synthase small subunit: carA (F7R58_08390).
- L-Glutamine => Carbamoyl phosphate. 2 ATP + L-Glutamine + HCO3- + H2O <=> 2 ADP + Orthophosphate + L-Glutamate + Carbamoyl phosphate (R00575, EC 6.3.5.5). Catalysed by carbamoyl-phosphate synthase large subunit: carB; carbamoyl-phosphate synthase small subunit: carA.
- 2-Oxoglutaramate => 2-Oxoglutarate. 2-Oxoglutaramate + H2O <=> 2-Oxoglutarate + Ammonia (R00269, EC 3.5.1.3). Catalysed by omega-amidase: F7R58_11930.
- L-Glutamine => D-Glucosamine 6-phosphate. L-Glutamine + D-Fructose 6-phosphate <=> L-Glutamate + D-Glucosamine 6-phosphate (R00768, EC 2.6.1.16). Catalysed by glutamine---fructose-6-phosphate transaminase (isomerizing): glmS (F7R58_03300).
- L-Glutamine => 5-Phosphoribosylamine. 5-Phosphoribosylamine + Diphosphate + L-Glutamate <=> L-Glutamine + 5-Phospho-alpha-D-ribose 1-diphosphate + H2O (R01072, EC 2.4.2.14). Catalysed by amidophosphoribosyltransferase: F7R58_03845.
- (S)-1-Pyrroline-5-carboxylate <=> L-Glutamate. (S)-1-Pyrroline-5-carboxylate + NAD+ + 2 H2O <=> L-Glutamate + NADH + H+ (R00707, EC 1.2.1.88). Catalysed by 1-pyrroline-5-carboxylate dehydrogenase: pruA (F7R58_05170).
- (S)-1-Pyrroline-5-carboxylate <=> L-Glutamate. (S)-1-Pyrroline-5-carboxylate + NADP+ + 2 H2O <=> L-Glutamate + NADPH + H+ (R00708, EC 1.2.1.88). Catalysed by 1-pyrroline-5-carboxylate dehydrogenase: pruA.
- Pyruvate => L-Alanine. L-Alanine + NAD+ + H2O <=> Pyruvate + Ammonia + NADH + H+ (R00396, EC 1.4.1.1). Catalysed by alanine dehydrogenase: F7R58_08630.
- 2-Oxosuccinamate => Oxaloacetate. 2-Oxosuccinamate + H2O <=> Oxaloacetate + Ammonia (R00348, EC 3.5.1.3). Catalysed by omega-amidase: F7R58_11930.
- L-Aspartate <=> Oxaloacetate. L-Aspartate + 2-Oxoglutarate <=> Oxaloacetate + L-Glutamate (R00355, EC 2.6.1.1). Catalysed by aspartate aminotransferase: F7R58_06485, F7R58_10060.
- L-Aspartate => Oxaloacetate. L-Aspartate + H2O + Oxygen <=> Oxaloacetate + Ammonia + Hydrogen peroxide (R00357, EC 1.4.3.16). Catalysed by L-aspartate oxidase: nadB (F7R58_00955).
- L-Asparagine => L-Aspartate. L-Asparagine + H2O <=> L-Aspartate + Ammonia (R00485, EC 3.5.1.1). Catalysed by L-asparaginase: F7R58_03340; L-asparaginase / beta-aspartyl-peptidase: F7R58_06095.
- L-Aspartate => Fumarate. L-Aspartate <=> Fumarate + Ammonia (R00490, EC 4.3.1.1). Catalysed by aspartate ammonia-lyase: aspA (F7R58_02805).
- L-Aspartate <=> L-Asparagine. ATP + L-Aspartate + L-Glutamine + H2O <=> AMP + Diphosphate + L-Asparagine + L-Glutamate (R00578, EC 6.3.5.4). Catalysed by asparagine synthase (glutamine-hydrolysing): F7R58_10075.
- L-Aspartate => N6-(1,2-Dicarboxyethyl)-AMP. GTP + IMP + L-Aspartate <=> GDP + Orthophosphate + N6-(1,2-Dicarboxyethyl)-AMP (R01135, EC 6.3.4.4). Catalysed by adenylosuccinate synthase: F7R58_10285.
- N6-(1,2-Dicarboxyethyl)-AMP => Fumarate. N6-(1,2-Dicarboxyethyl)-AMP <=> Fumarate + AMP (R01083, EC 4.3.2.2). Catalysed by adenylosuccinate lyase: F7R58_04490.
- L-Aspartate => N-Carbamoyl-L-aspartate. Carbamoyl phosphate + L-Aspartate <=> Orthophosphate + N-Carbamoyl-L-aspartate (R01397, EC 2.1.3.2). Catalysed by aspartate carbamoyltransferase catalytic subunit: F7R58_08395.

The pathway described above: Alanine, aspartate and glutamate metabolism - Chryseobacterium sp.
KEGG pathway chra00250
Class: Metabolism > Amino acid metabolism
